biotin-carboxyl carrier protein assembly in Serinicoccus marinus
Subsystem of Serinicoccus-marinus (paromita98/RECONSTRUCTION-OF-GENOME-SCALE-METABOLIC-MODEL), a genome-scale metabolic model of Serinicoccus marinus. It holds 3 reactions and 3 genes.

1. Acetyl-CoA carbon-dioxide ligase, EC 2.1.3.15
   Acetyl-CoA + carboxybiotin -> Malonyl-CoA + BIOT  (cytosol)
   Genes: NZ_CP043808_1_2273098_2271815 or NZ_CP043808_1_865938_864358

2. biotin-carboxyl-carrier-protein:carbon-dioxide ligase (ADP-forming), EC 6.3.4.14
   ATP + H2CO3 + Holo-[carboxylase] -> Phosphate + H+ + ADP + Carboxybiotin-carboxyl-carrier protein  (cytosol)
   Genes: NZ_CP043808_1_2275202_2276317
   KEGG R04385; MetaNetX MNXR96330

3. Acetyl-CoA:carbon-dioxide ligase (ADP-forming), EC 2.1.3.15
   Acetyl-CoA + Carboxybiotin-carboxyl-carrier protein -> Malonyl-CoA + Holo-[carboxylase]  (cytosol)
   Genes: NZ_CP043808_1_2273098_2271815 or NZ_CP043808_1_865938_864358
   KEGG R04386; MetaNetX MNXR95220